One subsystem of Path2Models BMID000000142121, a genome-scale metabolic model of Bacillus subtilis XF-1: 28 reactions and 29 genes.
The model assigns no subsystems; reactions are grouped by the KEGG pathway of their KEGG reaction, so a group may be only a fragment of its pathway. Arrows are two-way because the pipeline did not curate directions.

1. alpha-D-Glucose 6-phosphate ketol-isomerase, EC 5.3.1.9
   beta-D-fructofuranose 6-phosphate(2-) <-> alpha-D-glucose 6-phosphate(2-)  (intracellular)
   Genes: C663_2994

2. alpha-D-Glucose 1-phosphate 1,6-phosphomutase, EC 5.4.2.10, 5.4.2.2, 5.4.2.5, 5.4.2.6, 5.4.2.8
   alpha-D-glucose 6-phosphate(2-) <-> alpha-D-glucose 1-phosphate(2-)  (intracellular)
   Genes: C663_0954

3. UTP:alpha-D-glucose-1-phosphate uridylyltransferase, EC 2.7.7.9
   H(+) + diphosphate(3-) + UDP-D-glucose(2-) <-> H(+) + UTP (3-) + alpha-D-glucose 1-phosphate(2-)  (intracellular)
   Genes: C663_1874 or C663_2934

4. CTP:alpha-D-glucose-1-phosphate cytidylyltransferase, EC 2.7.7.33
   H(+) + diphosphate(3-) + CDP-D-glucose(2-) <-> H(+) + CTP(3-) + alpha-D-glucose 1-phosphate(2-)  (intracellular)
   Genes: C663_0753

5. ATP:alpha-D-glucose-1-phosphate adenylyltransferase, EC 2.7.7.27
   H(+) + ATP + alpha-D-glucose 1-phosphate(2-) <-> diphosphate(3-) + ADP-D-glucose  (intracellular)
   Genes: C663_2946

6. ADP-glucose:1,4-alpha-D-glucan 4-alpha-D-glucosyltransferase, EC 2.4.1.21
   linear maltodextrin + ADP <-> ADP-D-glucose + linear maltodextrin  (intracellular)
   Genes: C663_2944

7. 1,4-alpha-D-Glucan:1,4-alpha-D-glucan 6-alpha-D-(1,4-alpha-D-glucano)-transferase, EC 2.4.1.18
   linear maltodextrin <-> starch  (intracellular)
   Genes: C663_2947

8. 1,4-alpha-D-Glucan glucanohydrolase, EC 3.2.1.1
   starch <-> starch + H2O  (intracellular)
   Genes: C663_0294

9. 1,4-alpha-D-Glucan:orthophosphate alpha-D-glucosyltransferase, EC 2.4.1.1
   linear maltodextrin + alpha-D-glucose 1-phosphate(2-) <-> starch + phosphate  (intracellular)
   Genes: C663_2943

10. 1,4-alpha-D-Glucan glucohydrolase, EC 3.2.1.10, 3.2.1.3
   starch + H2O <-> starch + alpha-D-glucose  (intracellular)
   Genes: C663_0275 or C663_3342

11. ATP:alpha-D-glucose 6-phosphotransferase, EC 2.7.1.1, 2.7.1.2
   H(+) + alpha-D-glucose 6-phosphate(2-) + ADP <-> ATP + alpha-D-glucose  (intracellular)
   Genes: C663_2369

12. sucrose alpha-glucohydrolase, EC 3.2.1.20, 3.2.1.21, 3.2.1.22, 3.2.1.26, 3.2.1.48
   sucrose + H2O <-> beta-D-fructofuranose + alpha-D-glucose  (intracellular)
   Genes: C663_2986 or C663_3709

13. maltose glucohydrolase, EC 3.2.1.20
   maltose + H2O <-> 2 alpha-D-glucose  (intracellular)
   Genes: C663_2986

14. Isomaltose 6-alpha-D-glucanohydrolase, EC 3.2.1.10, 3.2.1.21
   H2O + isomaltose <-> D-glucopyranose + alpha-D-glucose  (intracellular)
   Genes: C663_0275 or C663_3342

15. alpha-D-Glucose 6-phosphate phosphohydrolase, EC 3.1.3.9
   H2O + alpha-D-glucose 6-phosphate(2-) <-> phosphate + alpha-D-glucose  (intracellular)
   Genes: C663_2369

16. alpha,alpha-Trehalose-6-phosphate phosphoglucohydrolase, EC 3.2.1.122, 3.2.1.93
   H2O + alpha,alpha-trehalose 6-phosphate(2-) <-> D-glucopyranose + beta-D-glucose 6-phosphate(2-)  (intracellular)
   Genes: C663_0840 or C663_0803

17. Maltose-6'-phosphate 6-phosphoglucohydrolase, EC 3.2.1.122
   H2O + maltose 6'-phosphate(2-) <-> D-glucopyranose + beta-D-glucose 6-phosphate(2-)  (intracellular)
   Genes: C663_0840

18. Maltose:phosphate 1-beta-D-glucosyltransferase, EC 2.4.1.8
   maltose + phosphate <-> D-glucopyranose + beta-D-glucose 1-phosphate(2-)  (intracellular)
   Genes: C663_3343

19. Sucrose:2,1-beta-D-fructan 1-beta-D-fructosyltransferase, EC 2.4.1.10
   sucrose + Levan <-> D-glucopyranose + Levan  (intracellular)
   Genes: C663_3329

20. 2,6-beta-D-Fructan fructanohydrolase, EC 3.2.1.65
   H2O + Levan <-> Levan  (intracellular)
   Genes: C663_2537

21. 1,4-alpha-D-Glucan:1,4-alpha-D-glucan 4-alpha-D-glycosyltransferase, EC 2.4.1.25
   maltose <-> D-glucopyranose + linear maltodextrin  (intracellular)
   Genes: C663_2986

22. ATP:D-fructose 6-phosphotransferase, EC 2.7.1.1, 2.7.1.4
   H(+) + ADP + beta-D-fructofuranose 6-phosphate(2-) <-> beta-D-fructofuranose + ATP  (intracellular)
   Genes: C663_0569 or C663_0635

23. Sucrose 6-phosphate fructohydrolase, EC 3.2.1.26, 3.2.1.-
   H2O + Sucrose 6-phosphate <-> beta-D-fructofuranose + alpha-D-glucose 6-phosphate(2-)  (intracellular)
   Genes: C663_3709

24. UDP-glucose:NAD+ 6-oxidoreductase, EC 1.1.1.22
   H2O + UDP-D-glucose(2-) + 2 NAD(+) <-> 3 H(+) + 2 NADH(2-) + UDP-alpha-D-glucuronate(3-)  (intracellular)
   Genes: C663_2935 or C663_3443 or C663_3514

25. R02780, EC 2.7.1.69
   2 H(+) + alpha,alpha-trehalose 6-phosphate(2-) + Protein histidine <-> alpha,alpha-trehalose + Protein N(pi)-phospho-L-histidine  (intracellular)
   Genes: C663_0802 or C663_2096

26. Protein-N(pai)-phosphohistidine:sugar N(pai)-phosphotransferase, EC 2.7.1.69
   2 H(+) + maltose 6'-phosphate(2-) + Protein histidine <-> maltose + Protein N(pi)-phospho-L-histidine  (intracellular)
   Genes: C663_2096

27. D-xylose xylohydrolase, EC 3.2.1.37
   H2O + 1,4-beta-D-Xylan <-> D-xylose + 1,4-beta-D-Xylan  (intracellular)
   Genes: C663_1813

28. 1,4-(1,3;1,4)-beta-D-Glucan 4-glucanohydrolase, EC 3.2.1.4, 3.2.1.91
   H2O + Cellulose <-> cellobiose + Cellulose  (intracellular)
   Genes: C663_1868

Subsystem: Starch and sucrose metabolism